Inositol phosphate metabolism in Aquifex aeolicus VF5
Subsystem of Aquifex_aeolicus_VF5_SEED_model (dengxiao01/model_contorl), a genome-scale metabolic model of Aquifex aeolicus VF5. It holds 3 reactions and 2 genes.
The model file names no subsystems; reactions are grouped by the subsystem or pathway that their identifiers have in BiGG, VMH, KEGG or MetaCyc, so a group may be only a fragment of its pathway.

reaction | equation | compartment | EC | gene rule | PMID
mnxr189729c3 | 1D-myo-inositol 4-phosphate + H2O → myo-inositol + phosphate | cytoplasm | 3.1.3.25 | peg.1375 | -
mnxr195409c3 | 1D-myo-inositol 3-phosphate + H2O → myo-inositol + phosphate | cytoplasm | 3.1.3.25 | peg.1375 | -
mnxr195411c3 | D-glucose 6-phosphate ⇌ 1D-myo-inositol 1-phosphate | cytoplasm | 5.5.1.4 | peg.1222 | -